One subsystem of Path2Models BMID000000141375, a genome-scale metabolic model of Yersinia pestis bv. Antiqua (strain Nepal516): 9 reactions and 11 genes.
The model assigns no subsystems; reactions are grouped by the KEGG pathway of their KEGG reaction, so a group may be only a fragment of its pathway. Arrows are two-way because the pipeline did not curate directions.

1. ATP:(R)-glycerate 3-phosphotransferase, EC 2.7.1.31
   H(+) + 3-phospho-D-glycerate + ADP <-> D-glycerate + ATP  (intracellular)
   Genes: YPN_3630
   KEGG R01514

2. ATP:glycerone phosphotransferase, EC 2.7.1.29
   H(+) + ADP + glycerone phosphate <-> ATP + glycerone  (intracellular)
   Genes: YPN_0744 or YPN_0745
   KEGG R01011

3. Digalactosyl-diacylglycerol galactohydrolase, EC 3.2.1.22
   3-[alpha-D-galactosyl-(1->6)-beta-D-galactosyl]-1,2-diacyl-sn-glycerol + H2O <-> D-galactopyranose + 1,2-diacyl-3-beta-D-galactosyl-sn-glycerol  (intracellular)
   Genes: YPN_2398
   KEGG R04470

4. acyl-CoA:1-acyl-sn-glycerol-3-phosphate 2-O-acyltransferase, EC 2.3.1.51
   a 1,2-diacylglycerol-3-phosphate + CoA <-> 1-acyl-sn-glycerol 3-phosphate + acyl-CoA  (intracellular)
   Genes: YPN_0530
   KEGG R02241

5. acyl-CoA:sn-glycerol-3-phosphate 1-O-acyltransferase, EC 2.3.1.15
   CoA + 1-acyl-sn-glycerol 3-phosphate <-> acyl-CoA + sn-glycerol 3-phosphate(2-)  (intracellular)
   Genes: YPN_0507 or YPN_2033 or YPN_3357
   KEGG R00851

6. ATP:glycerol 3-phosphotransferase, EC 2.7.1.30
   H(+) + sn-glycerol 3-phosphate(2-) + ADP <-> ATP + alditol  (intracellular)
   Genes: YPN_0781 or YPN_3758
   KEGG R00847

7. sn-glycerol-3-phosphate phosphohydrolase, EC 3.1.3.21
   H2O + sn-glycerol 3-phosphate(2-) <-> alditol + phosphate  (intracellular)
   Genes: YPN_0781 or YPN_3758
   KEGG R00841

8. ATP:1,2-diacylglycerol 3-phosphotransferase, EC 2.7.1.107
   H(+) + a 1,2-diacylglycerol-3-phosphate + ADP <-> ATP + 1,2-diacyl-sn-glycerol  (intracellular)
   Genes: YPN_3356
   KEGG R02240

9. 1,2-diacyl-sn-glycerol 3-phosphate phosphohydrolase, EC 3.1.3.4, 3.1.3.81
   1,2-diacyl-sn-glycerol + phosphate <-> a 1,2-diacylglycerol-3-phosphate + H2O  (intracellular)
   Genes: YPN_3356
   KEGG R02239

Genes: YPN_3630, YPN_0530, YPN_0507, YPN_2033, YPN_3357, YPN_0744, YPN_0745, YPN_0781, YPN_3758, YPN_2398, YPN_3356

Subsystem: Glycerolipid metabolism